A KEGG organism pathway
Organism: Paracoccus sp. Arc7-R13 (Prokaryotes > Bacteria > Alphaproteobacteria > Paracoccus)
Genes are placed on KEGG's reference pathway by orthology. The organism may not use every step.

## Reaction sequence 1
1) Acetyl-CoA <=> Acetoacetyl-CoA. 2 Acetyl-CoA <=> CoA + Acetoacetyl-CoA (R00238, EC 2.3.1.16, 2.3.1.9). Catalysed by acetyl-CoA C-acetyltransferase: EOJ32_01020, EOJ32_01395, EOJ32_03580, EOJ32_04180, EOJ32_14470.
2) Acetoacetyl-CoA <=> (R)-3-Hydroxybutanoyl-CoA. (R)-3-Hydroxybutanoyl-CoA + NADP+ <=> Acetoacetyl-CoA + NADPH + H+ (R01977, EC 1.1.1.36). Catalysed by acetoacetyl-CoA reductase: phbB (EOJ32_04175).
3) (R)-3-Hydroxybutanoyl-CoA <=> Crotonoyl-CoA. (R)-3-Hydroxybutanoyl-CoA <=> Crotonoyl-CoA + H2O (R03027, EC 4.2.1.55). Catalysed by 3-hydroxybutyryl-CoA dehydratase: EOJ32_10990.
4) Crotonoyl-CoA => (2S)-Ethylmalonyl-CoA. (2S)-Ethylmalonyl-CoA + NADP+ <=> Crotonoyl-CoA + CO2 + NADPH + H+ (R09291, EC 1.3.1.85). Catalysed by crotonyl-CoA carboxylase/reductase: ccrA (EOJ32_14935).
5) (2S)-Ethylmalonyl-CoA <=> (2R)-Ethylmalonyl-CoA (R09979, EC 5.1.99.1). Catalysed by methylmalonyl-CoA/ethylmalonyl-CoA epimerase: mce (EOJ32_13540).
6) (2R)-Ethylmalonyl-CoA <=> (2S)-Methylsuccinyl-CoA (R09292, EC 5.4.99.63). Catalysed by ethylmalonyl-CoA mutase: EOJ32_14930.
7) (2S)-Methylsuccinyl-CoA => 2-Methylfumaryl-CoA. (2S)-Methylsuccinyl-CoA + Electron-transferring flavoprotein <=> 2-Methylfumaryl-CoA + Reduced electron-transferring flavoprotein (R09293, EC 1.3.8.12). Catalysed by (2S)-methylsuccinyl-CoA dehydrogenase: EOJ32_04100.
8) 2-Methylfumaryl-CoA <=> L-erythro-3-Methylmalyl-CoA. L-erythro-3-Methylmalyl-CoA <=> 2-Methylfumaryl-CoA + H2O (R05076, EC 4.2.1.148). Catalysed by 2-methylfumaryl-CoA hydratase: EOJ32_08555.
9) L-erythro-3-Methylmalyl-CoA <=> Propanoyl-CoA + Glyoxylate. Propanoyl-CoA + Glyoxylate <=> L-erythro-3-Methylmalyl-CoA (R00934, EC 4.1.3.24). Catalysed by malyl-CoA/(S)-citramalyl-CoA lyase: EOJ32_05825.
10) Glyoxylate <=> L-Malyl-CoA. L-Malyl-CoA <=> Acetyl-CoA + Glyoxylate (R00473, EC 4.1.3.24). Catalysed by malyl-CoA/(S)-citramalyl-CoA lyase: EOJ32_05825.
11) L-Malyl-CoA => (S)-Malate. L-Malyl-CoA + H2O <=> (S)-Malate + CoA (R10612, EC 3.1.2.30). Catalysed by (3S)-malyl-CoA thioesterase: EOJ32_08540.
12) From the product of step 9: Propanoyl-CoA => (S)-Methylmalonyl-CoA. ATP + Propanoyl-CoA + HCO3- <=> ADP + Orthophosphate + (S)-Methylmalonyl-CoA (R01859, EC 6.4.1.3). Catalysed by propionyl-CoA carboxylase alpha subunit: EOJ32_11090; propionyl-CoA carboxylase beta subunit: EOJ32_11070; acetyl-CoA/propionyl-CoA/long-chain acyl-CoA carboxylase, biotin carboxylase, biotin carboxyl carrier protein: EOJ32_16145.
13) (S)-Methylmalonyl-CoA => (R)-Methylmalonyl-CoA. (R)-Methylmalonyl-CoA <=> (S)-Methylmalonyl-CoA (R02765, EC 5.1.99.1). Catalysed by methylmalonyl-CoA/ethylmalonyl-CoA epimerase: mce.
14) (R)-Methylmalonyl-CoA <=> Succinyl-CoA (R00833, EC 5.4.99.2). Catalysed by methylmalonyl-CoA mutase: EOJ32_11120.

## Reaction sequence 2
1) CO2 + D-Ribulose 1,5-bisphosphate => 3-Phospho-D-glycerate. D-Ribulose 1,5-bisphosphate + CO2 + H2O <=> 2 3-Phospho-D-glycerate (R00024, EC 4.1.1.39). Catalysed by ribulose-bisphosphate carboxylase large chain: EOJ32_02615; ribulose-bisphosphate carboxylase small chain: EOJ32_02610.
2) 3-Phospho-D-glycerate <=> 3-Phospho-D-glyceroyl phosphate. ATP + 3-Phospho-D-glycerate <=> ADP + 3-Phospho-D-glyceroyl phosphate (R01512, EC 2.7.2.3). Catalysed by phosphoglycerate kinase: EOJ32_11150.
3) 3-Phospho-D-glyceroyl phosphate <=> D-Glyceraldehyde 3-phosphate. D-Glyceraldehyde 3-phosphate + Orthophosphate + NAD+ <=> 3-Phospho-D-glyceroyl phosphate + NADH + H+ (R01061, EC 1.2.1.12). Catalysed by glyceraldehyde 3-phosphate dehydrogenase (phosphorylating): gap (EOJ32_07880).
4) D-Glyceraldehyde 3-phosphate <=> Glycerone phosphate (R01015, EC 5.3.1.1). Catalysed by triosephosphate isomerase (TIM): EOJ32_06535.
5) D-Glyceraldehyde 3-phosphate + Glycerone phosphate <=> D-Fructose 1,6-bisphosphate. D-Fructose 1,6-bisphosphate <=> Glycerone phosphate + D-Glyceraldehyde 3-phosphate (R01068, EC 4.1.2.13). Catalysed by fructose-bisphosphate aldolase, class II: EOJ32_06645; fructose-bisphosphate aldolase, class I: EOJ32_11140.
6) D-Fructose 1,6-bisphosphate => D-Fructose 6-phosphate. D-Fructose 1,6-bisphosphate + H2O <=> D-Fructose 6-phosphate + Orthophosphate (R00762, EC 3.1.3.11). Catalysed by fructose-1,6-bisphosphatase I: EOJ32_02625, EOJ32_06640; fructose-1,6-bisphosphatase II / sedoheptulose-1,7-bisphosphatase: glpX (EOJ32_05120).
7) D-Fructose 6-phosphate + D-Glyceraldehyde 3-phosphate <=> D-Erythrose 4-phosphate + D-Xylulose 5-phosphate (R01067, EC 2.2.1.1). Catalysed by transketolase: tkt (EOJ32_06620), tkt (EOJ32_08435).
8) D-Erythrose 4-phosphate + Glycerone phosphate => Sedoheptulose 1,7-bisphosphate. Sedoheptulose 1,7-bisphosphate <=> Glycerone phosphate + D-Erythrose 4-phosphate (R01829, EC 4.1.2.13). Catalysed by fructose-bisphosphate aldolase, class II: EOJ32_06645; fructose-bisphosphate aldolase, class I: EOJ32_11140.
9) From the product of step 7: D-Erythrose 4-phosphate + D-Fructose 6-phosphate <=> Sedoheptulose 7-phosphate + D-Glyceraldehyde 3-phosphate. Sedoheptulose 7-phosphate + D-Glyceraldehyde 3-phosphate <=> D-Erythrose 4-phosphate + D-Fructose 6-phosphate (R08575, EC 2.2.1.2). Catalysed by transaldolase: fsa (EOJ32_03795).
10) From the product of step 8: Sedoheptulose 1,7-bisphosphate => Sedoheptulose 7-phosphate. Sedoheptulose 1,7-bisphosphate + H2O <=> Sedoheptulose 7-phosphate + Orthophosphate (R01845, EC 3.1.3.11, 3.1.3.37). Catalysed by fructose-1,6-bisphosphatase II / sedoheptulose-1,7-bisphosphatase: glpX.
11) Sedoheptulose 7-phosphate + D-Glyceraldehyde 3-phosphate <=> D-Ribose 5-phosphate + D-Xylulose 5-phosphate (R01641, EC 2.2.1.1). Catalysed by transketolase: tkt.
12) D-Ribose 5-phosphate <=> D-Ribulose 5-phosphate (R01056, EC 5.3.1.6). Catalysed by ribose 5-phosphate isomerase A: rpiA (EOJ32_12845).
13) From the product of step 11: D-Xylulose 5-phosphate <=> D-Ribulose 5-phosphate. D-Ribulose 5-phosphate <=> D-Xylulose 5-phosphate (R01529, EC 5.1.3.1). Catalysed by ribulose-phosphate 3-epimerase: EOJ32_02600.
14) D-Ribulose 5-phosphate => D-Ribulose 1,5-bisphosphate. ATP + D-Ribulose 5-phosphate <=> ADP + D-Ribulose 1,5-bisphosphate (R01523, EC 2.7.1.19). Catalysed by phosphoribulokinase: EOJ32_02620.

## Reaction sequence 3
1) beta-D-Glucose 6-phosphate => D-Glucono-1,5-lactone 6-phosphate. beta-D-Glucose 6-phosphate + NADP+ <=> D-Glucono-1,5-lactone 6-phosphate + NADPH + H+ (R02736, EC 1.1.1.363, 1.1.1.49). Catalysed by glucose-6-phosphate 1-dehydrogenase: zwf (EOJ32_08390). Alternatively: beta-D-Glucose 6-phosphate + NAD+ <=> D-Glucono-1,5-lactone 6-phosphate + NADH + H+ (R10907, EC 1.1.1.363). Catalysed by glucose-6-phosphate 1-dehydrogenase: zwf.
2) D-Glucono-1,5-lactone 6-phosphate => 6-Phospho-D-gluconate. D-Glucono-1,5-lactone 6-phosphate + H2O <=> 6-Phospho-D-gluconate (R02035, EC 3.1.1.31). Catalysed by 6-phosphogluconolactonase: pgl (EOJ32_08395).
3) 6-Phospho-D-gluconate => D-Ribulose 5-phosphate. 6-Phospho-D-gluconate + NADP+ <=> D-Ribulose 5-phosphate + CO2 + NADPH + H+ (R01528, EC 1.1.1.44). Catalysed by 6-phosphogluconate dehydrogenase: gndA (EOJ32_12925). Alternatively: 6-Phospho-D-gluconate + NAD+ <=> D-Ribulose 5-phosphate + CO2 + NADH + H+ (R10221, EC 1.1.1.343). Catalysed by 6-phosphogluconate dehydrogenase: gndA.
4) D-Ribulose 5-phosphate <=> D-Xylulose 5-phosphate. Reaction R01529 (EOJ32_02600), as in step 13 of reaction sequence 2.
5) From the product of step 3: D-Ribulose 5-phosphate <=> D-Ribose 5-phosphate. Reaction R01056 (rpiA), as in step 12 of reaction sequence 2.
6) D-Ribose 5-phosphate + D-Xylulose 5-phosphate <=> Sedoheptulose 7-phosphate + D-Glyceraldehyde 3-phosphate. Reaction R01641 (tkt), as in step 11 of reaction sequence 2.
7) Sedoheptulose 7-phosphate + D-Glyceraldehyde 3-phosphate <=> D-Erythrose 4-phosphate + D-Fructose 6-phosphate. Reaction R08575 (fsa), as in step 9 of reaction sequence 2.
8) D-Erythrose 4-phosphate + D-Xylulose 5-phosphate <=> D-Fructose 6-phosphate + D-Glyceraldehyde 3-phosphate. Reaction R01067 (tkt), as in step 7 of reaction sequence 2.
9) D-Fructose 6-phosphate <=> alpha-D-Glucose 6-phosphate. alpha-D-Glucose 6-phosphate <=> D-Fructose 6-phosphate (R13199, EC 5.3.1.9). Catalysed by glucose-6-phosphate isomerase: EOJ32_08400.
10) alpha-D-Glucose 6-phosphate <=> beta-D-Glucose 6-phosphate (R02739, EC 5.3.1.9). Catalysed by glucose-6-phosphate isomerase: EOJ32_08400.

## Reaction sequence 4
1) alpha-D-Glucose => alpha-D-Glucose 6-phosphate. ATP + alpha-D-Glucose <=> ADP + alpha-D-Glucose 6-phosphate (R01786, EC 2.7.1.2). Catalysed by glucokinase: EOJ32_01925.
2) alpha-D-Glucose 6-phosphate <=> D-Fructose 6-phosphate. Reaction R13199 (EOJ32_08400), as in step 9 of reaction sequence 3.
3) D-Fructose 6-phosphate => D-Fructose 1,6-bisphosphate. ATP + D-Fructose 6-phosphate <=> ADP + D-Fructose 1,6-bisphosphate (R00756, EC 2.7.1.11). Catalysed by 6-phosphofructokinase 2: EOJ32_04555.
4) D-Fructose 1,6-bisphosphate <=> Glycerone phosphate + D-Glyceraldehyde 3-phosphate. Reaction R01068 (EOJ32_06645, EOJ32_11140), as in step 5 of reaction sequence 2.
5) Glycerone phosphate <=> D-Glyceraldehyde 3-phosphate. Reaction R01015 (EOJ32_06535), as in step 4 of reaction sequence 2.
6) D-Glyceraldehyde 3-phosphate <=> 3-Phospho-D-glyceroyl phosphate. Reaction R01061 (gap), as in step 3 of reaction sequence 2.
7) 3-Phospho-D-glyceroyl phosphate <=> 3-Phospho-D-glycerate. Reaction R01512 (EOJ32_11150), as in step 2 of reaction sequence 2.
8) 3-Phospho-D-glycerate <=> 2-Phospho-D-glycerate. 2-Phospho-D-glycerate <=> 3-Phospho-D-glycerate (R01518, EC 5.4.2.12). Catalysed by 2,3-bisphosphoglycerate-independent phosphoglycerate mutase: EOJ32_03240.
9) 2-Phospho-D-glycerate <=> Phosphoenolpyruvate. 2-Phospho-D-glycerate <=> Phosphoenolpyruvate + H2O (R00658, EC 4.2.1.11). Catalysed by enolase 1/2/3: EOJ32_09945.
10) Phosphoenolpyruvate => Pyruvate. ATP + Pyruvate <=> ADP + Phosphoenolpyruvate (R00200, EC 2.7.1.40). Catalysed by pyruvate kinase: pyk (EOJ32_05840).

## Reaction sequence 5
1) Acetyl-CoA + Oxaloacetate <=> Citrate. Citrate + CoA <=> Acetyl-CoA + H2O + Oxaloacetate (R00351, EC 2.3.3.1). Catalysed by citrate synthase: EOJ32_05095.
2) Citrate => Isocitrate. Citrate <=> cis-Aconitate + H2O (R01325, EC 4.2.1.3). Catalysed by aconitate hydratase: acnA (EOJ32_07675). Then: Isocitrate <=> cis-Aconitate + H2O (R01900, EC 4.2.1.3). Catalysed by aconitate hydratase: acnA. Alternatively: Citrate <=> Isocitrate (R01324, EC 4.2.1.3). Catalysed by aconitate hydratase: acnA.
3) Isocitrate => 2-Oxoglutarate. Isocitrate + NADP+ <=> Oxalosuccinate + NADPH + H+ (R01899, EC 1.1.1.42). Catalysed by isocitrate dehydrogenase: EOJ32_15255, EOJ32_18490. Then: Oxalosuccinate <=> 2-Oxoglutarate + CO2 (R00268, EC 1.1.1.42). Catalysed by isocitrate dehydrogenase: EOJ32_15255, EOJ32_18490. Alternatively: Isocitrate + NADP+ <=> 2-Oxoglutarate + CO2 + NADPH + H+ (R00267, EC 1.1.1.42). Catalysed by isocitrate dehydrogenase: EOJ32_15255, EOJ32_18490.
4) 2-Oxoglutarate + Enzyme N6-(lipoyl)lysine => [Dihydrolipoyllysine-residue succinyltransferase] S-succinyldihydrolipoyllysine. 2-Oxoglutarate + Thiamin diphosphate <=> 3-Carboxy-1-hydroxypropyl-ThPP + CO2 (R00621, EC 1.2.4.2). Catalysed by 2-oxoglutarate dehydrogenase E1 component: EOJ32_08505. Then: 3-Carboxy-1-hydroxypropyl-ThPP + Enzyme N6-(lipoyl)lysine <=> [Dihydrolipoyllysine-residue succinyltransferase] S-succinyldihydrolipoyllysine + Thiamin diphosphate (R03316, EC 1.2.4.2). Catalysed by 2-oxoglutarate dehydrogenase E1 component: EOJ32_08505. Alternatively: 2-Oxoglutarate + Enzyme N6-(lipoyl)lysine <=> [Dihydrolipoyllysine-residue succinyltransferase] S-succinyldihydrolipoyllysine + CO2 (R01700, EC 1.2.4.2). Catalysed by 2-oxoglutarate dehydrogenase E1 component: EOJ32_08505.
5) [Dihydrolipoyllysine-residue succinyltransferase] S-succinyldihydrolipoyllysine => Succinyl-CoA + Enzyme N6-(dihydrolipoyl)lysine. Succinyl-CoA + Enzyme N6-(dihydrolipoyl)lysine <=> CoA + [Dihydrolipoyllysine-residue succinyltransferase] S-succinyldihydrolipoyllysine (R02570, EC 2.3.1.61). Catalysed by 2-oxoglutarate dehydrogenase E2 component (dihydrolipoamide succinyltransferase): odhB (EOJ32_08500).
6) Enzyme N6-(dihydrolipoyl)lysine => Enzyme N6-(lipoyl)lysine. Enzyme N6-(dihydrolipoyl)lysine + NAD+ <=> Enzyme N6-(lipoyl)lysine + NADH + H+ (R07618, EC 1.8.1.4). Catalysed by dihydrolipoyl dehydrogenase: lpdA (EOJ32_08485), lpdA (EOJ32_13090), EOJ32_16400.
7) Succinyl-CoA <=> Succinate. ATP + Succinate + CoA <=> ADP + Orthophosphate + Succinyl-CoA (R00405, EC 6.2.1.5). Catalysed by succinyl-CoA synthetase alpha subunit: sucD (EOJ32_08515); succinyl-CoA synthetase beta subunit: EOJ32_08520.
8) Succinate <=> Fumarate. Quinone + Succinate <=> Hydroquinone + Fumarate (R02164, EC 1.3.5.1). Catalysed by succinate dehydrogenase flavoprotein subunit: EOJ32_08570; succinate dehydrogenase iron-sulfur subunit: EOJ32_08590; succinate dehydrogenase cytochrome b subunit: sdhC (EOJ32_08560); succinate dehydrogenase membrane anchor subunit: EOJ32_08565.
9) Fumarate <=> (S)-Malate. (S)-Malate <=> Fumarate + H2O (R01082, EC 4.2.1.2). Catalysed by fumarate hydratase, class II: fumC (EOJ32_13055).
10) (S)-Malate <=> Oxaloacetate. (S)-Malate + NAD+ <=> Oxaloacetate + NADH + H+ (R00342, EC 1.1.1.37). Catalysed by malate dehydrogenase: EOJ32_01685, mdh (EOJ32_08530).

## Reaction sequence 6
1) beta-D-Glucose 6-phosphate => D-Glucono-1,5-lactone 6-phosphate. Reaction R02736 (zwf), as in step 1 of reaction sequence 3.
2) D-Glucono-1,5-lactone 6-phosphate => 6-Phospho-D-gluconate. Reaction R02035 (pgl), as in step 2 of reaction sequence 3.
3) 6-Phospho-D-gluconate => 2-Dehydro-3-deoxy-6-phospho-D-gluconate. 6-Phospho-D-gluconate <=> 2-Dehydro-3-deoxy-6-phospho-D-gluconate + H2O (R02036, EC 4.2.1.12). Catalysed by phosphogluconate dehydratase: EOJ32_08375.
4) 2-Dehydro-3-deoxy-6-phospho-D-gluconate <=> D-Glyceraldehyde 3-phosphate + Pyruvate (R05605, EC 4.1.2.14). Catalysed by 2-dehydro-3-deoxyphosphogluconate aldolase / (4S)-4-hydroxy-2-oxoglutarate aldolase: eda (EOJ32_14175).

## Reaction sequence 7
1) Glycine + Lipoylprotein <=> [Protein]-S8-aminomethyldihydrolipoyllysine + CO2 (R03425, EC 1.4.4.2). Catalysed by glycine cleavage system P protein (glycine dehydrogenase): gcvP (EOJ32_02570).
2) [Protein]-S8-aminomethyldihydrolipoyllysine + Tetrahydrofolate <=> Dihydrolipoylprotein + 5,10-Methylenetetrahydrofolate + Ammonia (R04125, EC 2.1.2.10). Catalysed by glycine cleavage system T protein (aminomethyltransferase): gcvT (EOJ32_02580).
3) Dihydrolipoylprotein => Lipoylprotein. Dihydrolipoylprotein + NAD+ <=> Lipoylprotein + NADH + H+ (R03815, EC 1.8.1.4). Catalysed by dihydrolipoyl dehydrogenase: lpdA, EOJ32_16400.
4) From the substrate of step 2: Glycine + Tetrahydrofolate => Ammonia + 5,10-Methylenetetrahydrofolate. Glycine + Tetrahydrofolate + NAD+ <=> 5,10-Methylenetetrahydrofolate + Ammonia + CO2 + NADH + H+ (R01221, EC 1.4.1.27). Catalysed by glycine cleavage system P protein (glycine dehydrogenase): gcvP; dihydrolipoyl dehydrogenase: lpdA, EOJ32_16400; glycine cleavage system T protein (aminomethyltransferase): gcvT; glycine cleavage system H protein: gcvH (EOJ32_02575).

## Reaction sequence 8
1) 3-Phospho-D-glycerate => 3-Phosphonooxypyruvate. 3-Phospho-D-glycerate + NAD+ <=> 3-Phosphonooxypyruvate + NADH + H+ (R01513, EC 1.1.1.95). Catalysed by D-3-phosphoglycerate dehydrogenase / 2-oxoglutarate reductase: EOJ32_01365.
2) 3-Phosphonooxypyruvate => O-Phospho-L-serine. O-Phospho-L-serine + 2-Oxoglutarate <=> 3-Phosphonooxypyruvate + L-Glutamate (R04173, EC 2.6.1.52). Catalysed by phosphoserine aminotransferase: EOJ32_01360.
3) O-Phospho-L-serine => L-Serine. O-Phospho-L-serine + H2O <=> L-Serine + Orthophosphate (R00582, EC 3.1.3.3). Catalysed by phosphoserine phosphatase: serB (EOJ32_01355).

## Reaction sequence 9
1) L-Serine => O-Acetyl-L-serine. L-Serine + Acetyl-CoA <=> O-Acetyl-L-serine + CoA (R00586, EC 2.3.1.30). Catalysed by serine O-acetyltransferase: cysE (EOJ32_09140).
2) O-Acetyl-L-serine + Hydrogen sulfide => L-Cysteine. O-Acetyl-L-serine + Hydrogen sulfide <=> L-Cysteine + Acetate (R00897, EC 2.5.1.47). Catalysed by cysteine synthase: EOJ32_10210.

## Reaction sequence 10
1) (S)-Malate <=> Pyruvate + CO2. (S)-Malate + NADP+ <=> Pyruvate + CO2 + NADPH + H+ (R00216, EC 1.1.1.40). Catalysed by malate dehydrogenase (oxaloacetate-decarboxylating)(NADP+): EOJ32_01425, EOJ32_09395.
2) Pyruvate => Phosphoenolpyruvate. ATP + Pyruvate + Orthophosphate <=> AMP + Phosphoenolpyruvate + Diphosphate (R00206, EC 2.7.9.1). Catalysed by pyruvate, orthophosphate dikinase: EOJ32_11165.

## Reaction sequence 11 (genes listed for only part of it)
1) Acetyl-CoA => Malonyl-CoA. ATP + Acetyl-CoA + HCO3- <=> ADP + Orthophosphate + Malonyl-CoA (R00742, EC 6.4.1.2). Catalysed by acetyl-CoA carboxylase, biotin carboxylase subunit: accC (EOJ32_11585); acetyl-CoA carboxylase carboxyl transferase subunit alpha: EOJ32_04240; acetyl-CoA carboxylase carboxyl transferase subunit beta: EOJ32_00350; acetyl-CoA carboxylase biotin carboxyl carrier protein: accB (EOJ32_11580); acetyl-CoA/propionyl-CoA/long-chain acyl-CoA carboxylase, biotin carboxylase, biotin carboxyl carrier protein: EOJ32_16145.
2) Malonyl-CoA => 3-Oxopropanoate. Reaction R00740. No gene is listed for this step.
3) 3-Oxopropanoate => 3-Hydroxypropanoate. Reaction R09289. No gene is listed for this step.
4) 3-Hydroxypropanoate => 3-Hydroxypropionyl-CoA. Reaction R09286. No gene is listed for this step.
5) 3-Hydroxypropionyl-CoA => Propenoyl-CoA. 3-Hydroxypropionyl-CoA <=> Propenoyl-CoA + H2O (R03045, EC 4.2.1.17). Catalysed by 3-hydroxyacyl-CoA dehydrogenase / enoyl-CoA hydratase / 3-hydroxybutyryl-CoA epimerase: EOJ32_14475.
6) Propenoyl-CoA => Propanoyl-CoA. Reaction R00919. No gene is listed for this step.
7) Propanoyl-CoA => (S)-Methylmalonyl-CoA. Reaction R01859 (EOJ32_11090, EOJ32_11070, EOJ32_16145), as in step 12 of reaction sequence 1.
8) (S)-Methylmalonyl-CoA => (R)-Methylmalonyl-CoA. Reaction R02765 (mce), as in step 13 of reaction sequence 1.
9) (R)-Methylmalonyl-CoA => Succinyl-CoA. Reaction R00833 (EOJ32_11120), as in step 14 of reaction sequence 1.
10) Succinyl-CoA <=> Succinate. Reaction R00406. No gene is listed for this step.
11) Succinate <=> Fumarate. Reaction R02164 (EOJ32_08570, EOJ32_08590, sdhC, EOJ32_08565), as in step 8 of reaction sequence 5.
12) Fumarate <=> (S)-Malate. Reaction R01082 (fumC), as in step 9 of reaction sequence 5.
13) (S)-Malate <=> L-Malyl-CoA. Reaction R00406. No gene is listed for this step.
14) L-Malyl-CoA <=> Acetyl-CoA + Glyoxylate. Reaction R00473 (EOJ32_05825), as in step 10 of reaction sequence 1.
15) From the product of step 6: Propanoyl-CoA <=> L-erythro-3-Methylmalyl-CoA. Reaction R00934 (EOJ32_05825), as in step 9 of reaction sequence 1.
16) L-erythro-3-Methylmalyl-CoA <=> 2-Methylfumaryl-CoA. Reaction R05076 (EOJ32_08555), as in step 8 of reaction sequence 1.
17) 2-Methylfumaryl-CoA => 3-Methylfumaryl-CoA. Reaction R09283. No gene is listed for this step.
18) 3-Methylfumaryl-CoA => (3S)-Citramalyl-CoA. Reaction R09282. No gene is listed for this step.
19) (3S)-Citramalyl-CoA <=> Acetyl-CoA + Pyruvate (R00237, EC 4.1.3.25). Catalysed by malyl-CoA/(S)-citramalyl-CoA lyase: EOJ32_05825.

## Reaction sequence 12 (genes listed for only part of it)
1) D-Ribulose 1,5-bisphosphate => 2-Phosphoglycolate + 3-Phospho-D-glycerate. D-Ribulose 1,5-bisphosphate + Oxygen <=> 3-Phospho-D-glycerate + 2-Phosphoglycolate (R03140, EC 4.1.1.39). Catalysed by ribulose-bisphosphate carboxylase large chain: EOJ32_02615; ribulose-bisphosphate carboxylase small chain: EOJ32_02610.
2) 2-Phosphoglycolate => Glycolate. Reaction R01334. No gene is listed for this step.
3) Glycolate + Oxygen => Glyoxylate + Hydrogen peroxide. Reaction R00475. No gene is listed for this step.
4) Hydrogen peroxide => Oxygen. 2 Hydrogen peroxide <=> Oxygen + 2 H2O (R00009, EC 1.11.1.6). Catalysed by catalase: EOJ32_05325.
5) From the product of step 3: Glyoxylate + L-Glutamate => 2-Oxoglutarate + Glycine. Glycine + 2-Oxoglutarate <=> Glyoxylate + L-Glutamate (R00372, EC 2.6.1.44). Catalysed by alanine-glyoxylate transaminase / serine-glyoxylate transaminase / serine-pyruvate transaminase: EOJ32_04515, EOJ32_18365.
* Alternative to step 5: Glyoxylate => Glycine. L-Alanine + Glyoxylate <=> Pyruvate + Glycine (R00369, EC 2.6.1.44). Catalysed by alanine-glyoxylate transaminase / serine-glyoxylate transaminase / serine-pyruvate transaminase: EOJ32_04515, EOJ32_18365.
6) Glycine => L-Serine. 5,10-Methylenetetrahydrofolate + Glycine + H2O <=> Tetrahydrofolate + L-Serine (R00945, EC 2.1.2.1). Catalysed by glycine hydroxymethyltransferase: EOJ32_10750.
7) L-Serine + Glyoxylate <=> Hydroxypyruvate + Glycine (R00588, EC 2.6.1.45). Catalysed by alanine-glyoxylate transaminase / serine-glyoxylate transaminase / serine-pyruvate transaminase: EOJ32_04515, EOJ32_18365.
8) Hydroxypyruvate => D-Glycerate. Reaction R01388 or R01392. No gene is listed for this step.
9) D-Glycerate => 3-Phospho-D-glycerate. Reaction R01514. No gene is listed for this step.
10) From the product of step 7: Glycine => Ammonia. Reaction R01221 (gcvP, lpdA, EOJ32_16400, gcvT, gcvH), as in step 4 of reaction sequence 7.

## Further reactions
* Crotonoyl-CoA <=> (S)-3-Hydroxybutanoyl-CoA. (S)-3-Hydroxybutanoyl-CoA <=> Crotonoyl-CoA + H2O (R03026, EC 4.2.1.150, 4.2.1.17). Catalysed by short-chain-enoyl-CoA hydratase: EOJ32_02420; 3-hydroxyacyl-CoA dehydrogenase / enoyl-CoA hydratase / 3-hydroxybutyryl-CoA epimerase: EOJ32_14475.
* (S)-3-Hydroxybutanoyl-CoA <=> Acetoacetyl-CoA. (S)-3-Hydroxybutanoyl-CoA + NAD+ <=> Acetoacetyl-CoA + NADH + H+ (R01975, EC 1.1.1.35). Catalysed by 3-hydroxyacyl-CoA dehydrogenase / enoyl-CoA hydratase / 3-hydroxybutyryl-CoA epimerase: EOJ32_14475; 3-hydroxyacyl-CoA dehydrogenase: EOJ32_03575.
* Pyruvate => Oxaloacetate. ATP + Pyruvate + HCO3- <=> ADP + Orthophosphate + Oxaloacetate (R00344, EC 6.4.1.1). Catalysed by pyruvate carboxylase: EOJ32_13285.
* D-Glycerate => 2-Phospho-D-glycerate. D-Glycerate + ATP <=> 2-Phospho-D-glycerate + ADP (R08572, EC 2.7.1.165). Catalysed by glycerate 2-kinase: EOJ32_12320.
* Acetate <=> Acetyl phosphate. ATP + Acetate <=> ADP + Acetyl phosphate (R00315, EC 2.7.2.1). Catalysed by acetate kinase: EOJ32_17085.
* Acetate => Acetyl-CoA. ATP + Acetate + CoA <=> AMP + Diphosphate + Acetyl-CoA (R00235, EC 6.2.1.1). Catalysed by acetyl-CoA synthetase: acs (EOJ32_09190), EOJ32_10780, acs (EOJ32_17165).
* Formate + Tetrahydrofolate => 10-Formyltetrahydrofolate. Tetrahydrofolate + Formate + ATP <=> ADP + Orthophosphate + 10-Formyltetrahydrofolate (R00943, EC 6.3.4.3). Catalysed by formate--tetrahydrofolate ligase: EOJ32_12110.
* 10-Formyltetrahydrofolate => 5,10-Methenyltetrahydrofolate. 5,10-Methenyltetrahydrofolate + H2O <=> 10-Formyltetrahydrofolate + H+ (R01655, EC 3.5.4.9). Catalysed by methylenetetrahydrofolate dehydrogenase (NADP+) / methenyltetrahydrofolate cyclohydrolase: folD (EOJ32_15050).
* 5,10-Methenyltetrahydrofolate => 5,10-Methylenetetrahydrofolate. 5,10-Methylenetetrahydrofolate + NADP+ <=> 5,10-Methenyltetrahydrofolate + NADPH (R01220, EC 1.5.1.5). Catalysed by methylenetetrahydrofolate dehydrogenase (NADP+) / methenyltetrahydrofolate cyclohydrolase: folD.
* 5,10-Methylenetetrahydrofolate => 5-Methyltetrahydrofolate. 5-Methyltetrahydrofolate + NAD+ <=> 5,10-Methylenetetrahydrofolate + NADH + H+ (R07168, EC 1.5.1.54). Catalysed by methylenetetrahydrofolate reductase (NADH): metF (EOJ32_04725), EOJ32_14370.
* 3-Oxopropanoate => Acetyl-CoA. 3-Oxopropanoate + CoA + NAD+ <=> Acetyl-CoA + CO2 + NADH + H+ (R00705, EC 1.2.1.18, 1.2.1.27). Catalysed by malonate-semialdehyde dehydrogenase (acetylating) / methylmalonate-semialdehyde dehydrogenase: EOJ32_07805.
* 3-Oxopropanoate => Acetyl-CoA. 3-Oxopropanoate + CoA + NADP+ <=> Acetyl-CoA + CO2 + NADPH + H+ (R00706, EC 1.2.1.18). Catalysed by malonate-semialdehyde dehydrogenase (acetylating) / methylmalonate-semialdehyde dehydrogenase: EOJ32_07805.
* 2-Dehydro-3-deoxy-D-gluconate => 2-Dehydro-3-deoxy-6-phospho-D-gluconate. ATP + 2-Dehydro-3-deoxy-D-gluconate <=> ADP + 2-Dehydro-3-deoxy-6-phospho-D-gluconate (R01541, EC 2.7.1.45). Catalysed by 2-dehydro-3-deoxygluconokinase: EOJ32_12265.
* Oxaloacetate => Phosphoenolpyruvate. ATP + Oxaloacetate <=> ADP + Phosphoenolpyruvate + CO2 (R00341, EC 4.1.1.49). Catalysed by phosphoenolpyruvate carboxykinase (ATP): EOJ32_05375.
* D-Ribose 5-phosphate <=> 5-Phospho-alpha-D-ribose 1-diphosphate. ATP + D-Ribose 5-phosphate <=> AMP + 5-Phospho-alpha-D-ribose 1-diphosphate (R01049, EC 2.7.6.1). Catalysed by ribose-phosphate pyrophosphokinase: EOJ32_14195.
* 2-Oxoglutarate <=> L-Glutamate. L-Glutamate + NADP+ + H2O <=> 2-Oxoglutarate + Ammonia + NADPH + H+ (R00248, EC 1.4.1.3). Catalysed by glutamate dehydrogenase (NAD(P)+): EOJ32_03880.
* (Z)-But-2-ene-1,2,3-tricarboxylate <=> (2S,3R)-3-Hydroxybutane-1,2,3-tricarboxylate. (2S,3R)-3-Hydroxybutane-1,2,3-tricarboxylate <=> (Z)-But-2-ene-1,2,3-tricarboxylate + H2O (R04425, EC 4.2.1.99). Catalysed by aconitate hydratase A / 2-methylisocitrate dehydratase: acnA.
* (S)-Malate <=> Acetyl-CoA + Glyoxylate. (S)-Malate + CoA <=> Acetyl-CoA + H2O + Glyoxylate (R00472, EC 2.3.3.9). Catalysed by malate synthase: EOJ32_16315.
* Pyruvate => Acetyl-CoA. Pyruvate + CoA + NAD+ <=> Acetyl-CoA + CO2 + NADH + H+ (R00209, EC 1.2.1.104). Catalysed by pyruvate dehydrogenase E1 component subunit alpha: pdhA (EOJ32_14845); pyruvate dehydrogenase E1 component subunit beta: EOJ32_14850; pyruvate dehydrogenase E1 component: EOJ32_08100; dihydrolipoyl dehydrogenase: lpdA, EOJ32_16400; pyruvate dehydrogenase E2 component (dihydrolipoyllysine-residue acetyltransferase): EOJ32_14855.
* (S)-3-Hydroxybutanoyl-CoA <=> Acetoacetyl-CoA. (S)-3-Hydroxybutanoyl-CoA + NADP+ <=> Acetoacetyl-CoA + NADPH + H+ (R01976, EC 1.1.1.157). Catalysed by 3-hydroxybutyryl-CoA dehydrogenase: EOJ32_05420.
* 2-Oxoglutarate => Succinyl-CoA. 2-Oxoglutarate + CoA + NAD+ <=> Succinyl-CoA + CO2 + NADH + H+ (R08549, EC 1.2.1.105). Catalysed by 2-oxoglutarate dehydrogenase E1 component: EOJ32_08505; dihydrolipoyl dehydrogenase: lpdA, EOJ32_16400; 2-oxoglutarate dehydrogenase E2 component (dihydrolipoamide succinyltransferase): odhB.
* alpha-D-Glucose 6-phosphate <=> beta-D-Fructose 6-phosphate (R02740, EC 5.3.1.9). Catalysed by glucose-6-phosphate isomerase: EOJ32_08400.
* L-Serine => Ammonia + Pyruvate. L-Serine <=> Pyruvate + Ammonia (R00220, EC 4.3.1.17, 4.3.1.19). Catalysed by L-serine dehydratase: EOJ32_14550; threonine dehydratase: ilvA (EOJ32_04450).
* Formate => CO2. Formate + NAD+ <=> H+ + CO2 + NADH (R00519, EC 1.17.1.9). Catalysed by formate dehydrogenase major subunit: EOJ32_09005, EOJ32_16485, fdnG (EOJ32_16490); formate dehydrogenase iron-sulfur subunit: EOJ32_09000, fdxH (EOJ32_16495); formate dehydrogenase subunit delta: EOJ32_09015; formate dehydrogenase subunit gamma: EOJ32_08995, EOJ32_16500.
* D-Gluconic acid => 6-Phospho-D-gluconate. ATP + D-Gluconic acid <=> ADP + 6-Phospho-D-gluconate (R01737, EC 2.7.1.12). Catalysed by gluconokinase: EOJ32_14655.
* Formaldehyde => Formate. S-Formylglutathione + H2O <=> Formate + Glutathione (R00527, EC 3.1.2.12). Catalysed by S-formylglutathione hydrolase: fghA (EOJ32_02170).
* Formaldehyde => Formate. Glutathione + Formaldehyde <=> S-(Hydroxymethyl)glutathione (R06982, EC 4.4.1.22). Catalysed by S-(hydroxymethyl)glutathione synthase: gfa (EOJ32_02150).
* Formaldehyde => Formate. S-(Hydroxymethyl)glutathione + NAD+ <=> S-Formylglutathione + NADH + H+ (R06983, EC 1.1.1.284). Catalysed by S-(hydroxymethyl)glutathione dehydrogenase / alcohol dehydrogenase: EOJ32_02155.

This pathway is Carbon metabolism - Paracoccus sp. Arc7-R13.
KEGG pathway parr01200
Class: Pathway map

Carbon metabolism is the most basic aspect of life. This map presents an overall view of central carbon metabolism, where the number of carbons is shown for each compound denoted by a circle, excluding a cofactor (CoA, CoM, THF, or THMPT) that is replaced by an asterisk. The map contains carbon utilization pathways of glycolysis (map00010), pentose phosphate pathway (map00030), and citrate cycle (map00020), and six known carbon fixation pathways (map00710 and map00720) as well as some pathways of methane metabolism (map00680). The six carbon fixation pathways are: (1) reductive pentose phosphate cycle (Calvin cycle) in plants and cyanobacteria that perform oxygenic photosynthesis, (2) reductive citrate cycle in photosynthetic green sulfur bacteria and some chemolithoautotrophs, (3) 3-hydroxypropionate bi-cycle in photosynthetic green nonsulfur bacteria, two variants of 4-hydroxybutyrate pathways in Crenarchaeota called (4) hydroxypropionate-hydroxybutyrate cycle and (5) dicarboxylate-hydroxybutyrate cycle, and (6) reductive acetyl-CoA pathway in methanogenic bacteria.

## Modules complete in this genome
* Serine biosynthesis, glycerate-3P => serine (M00020)
* Cysteine biosynthesis, serine => cysteine (M00021)
* Citrate cycle, first carbon oxidation, oxaloacetate => 2-oxoglutarate (M00010)
* Citrate cycle, second carbon oxidation, 2-oxoglutarate => oxaloacetate (M00011)
* Glycolysis, core module involving three-carbon compounds (M00002)
* Pentose phosphate pathway (Pentose phosphate cycle) (M00004)
* PRPP biosynthesis, ribose-5P => PRPP (M00005)
* Pentose phosphate pathway, oxidative phase, glucose-6P => ribulose-5P (M00006)
* Glycolysis (Embden-Meyerhof pathway), glucose => pyruvate (M00001)
* Pentose phosphate pathway, non-oxidative phase, fructose-6P => ribose-5P (M00007)
* Entner-Doudoroff pathway, glucose-6P => glyceraldehyde-3P + pyruvate (M00008)
* Citrate cycle (TCA cycle, Krebs cycle) (M00009)
* Ethylmalonyl pathway (M00373)
* Propanoyl-CoA metabolism, propanoyl-CoA => succinyl-CoA (M00741)
* Glycine cleavage system (M00621)
* Pyruvate oxidation, pyruvate => acetyl-CoA (M00307)
* Reductive pentose phosphate cycle (Calvin cycle) (M00165)
* CAM (Crassulacean acid metabolism), light (M00169)
